Model Exported from COBRA Toolbox (emilpaulitz/PCM): Riboflavin metabolism
Organism: Arabidopsis thaliana
13 reactions and 11 genes.

reaction | equation | compartment | EC | gene rule | PMID
R00425: GTP 7,8-8,9-dihydrolase (diphosphate-forming) | 4 H2O, water + Guanosine triphosphate <=> 2 Orthophosphate + Formate + H+, proton + 2,5-Diamino-6-(5-phospho-D-ribosylamino)pyrimidin-4(3H)-one | chloroplast | 3.5.4.25 | GCH [At5g64300] | -
R07280: 5-amino-6-(5-phospho-D-ribitylamino)uracil phosphohydrolase | H2O, water + 5-Amino-6-(5'-phospho-D-ribitylamino)uracil <=> Orthophosphate + 2 H+, proton + 5-Amino-6-(1-D-ribitylamino)uracil | chloroplast | 3.1.3.104 | FHY1 [At1g79790] or AT4G11570 [At4g11570] | -
R07281: D-ribulose 5-phosphate formate-lyase (L-3,4-dihydroxybutan-2-one 4-phosphate-forming) | H+, proton + Ribulose 5-phosphate => Formate + L-3,4-Dihydroxybutan-2-one 4-phosphate | chloroplast | 4.1.99.12 | RIBA2 [At2g22450] or GCH [At5g64300] | -
R04457: lumazine synthase; 2.5.1.78 | 5-Amino-6-(1-D-ribitylamino)uracil + L-3,4-Dihydroxybutan-2-one 4-phosphate <=> 2 H2O, water + Orthophosphate + 2 H+, proton + 6,7-Dimethyl-8-(D-ribityl)lumazine | chloroplast | 2.5.1.78 | COS1 [At2g44050] | -
R03459: diaminohydroxyphosphoribosylaminopyrimidine deaminase; 3.5.4.26 | H2O, water + H+, proton + 2,5-Diamino-6-(5-phospho-D-ribosylamino)pyrimidin-4(3H)-one => Ammonia + 5-Amino-6-(5'-phosphoribosylamino)uracil | chloroplast | 3.5.4.26 | PHS1 [At3g47390] or PyrD [At4g20960] | -
R03458: aminodioxyphosphoribosylaminopyrimidine reductase; 1.1.1.193 | NADPH + H+, proton + 5-Amino-6-(5'-phosphoribosylamino)uracil => NADP+ + 5-Amino-6-(5'-phospho-D-ribitylamino)uracil | chloroplast | 1.1.1.193 | PHS1 [At3g47390] or PyrD [At4g20960] | -
R00548: FMN phosphatase; 3.1.3.102 | H2O, water + FMN; Riboflavin-5-phosphate => Orthophosphate + 2 H+, proton + Riboflavin | chloroplast | 3.1.3.102 | FHY1 [At1g79790] | -
R00549: riboflavin kinase; 2.7.1.26 | Adenosine 5-triphosphate + H+, proton + Riboflavin => Adenosine 5-diphosphate + FMN; Riboflavin-5-phosphate | chloroplast | 2.7.1.26 | FMN/FHY [At4g21470] | -
R00161: FAD synthase; 2.7.7.2 | Adenosine 5-triphosphate + H+, proton + FMN; Riboflavin-5-phosphate => Diphosphate, Pyrophosphate + FAD; Flavin adenine dinucleotide | chloroplast | 2.7.7.2 | AT5G08340 [At5g08340] | -
R00160: FAD nucleotidohydrolase; 3.6.1.18 | H2O, water + FAD; Flavin adenine dinucleotide => Adenosine 5-monophosphate + 2 H+, proton + FMN; Riboflavin-5-phosphate | chloroplast | 3.6.1.18 | NUDX23 [At2g42070] | -
R09520: FADH2:NADP+ oxidoreductase | NADPH + H+, proton + FAD; Flavin adenine dinucleotide <=> NADP+ + FADH2 | chloroplast | 1.5.1.30, 1.5.1.45 | unknown gene | -
Tr_riboflav: riboflavin transporter | Riboflavin [chloroplast] => Riboflavin [cytosol] | several | - | - | -
R00066: riboflavin synthase; 2.5.1.9 | 2 6,7-Dimethyl-8-(D-ribityl)lumazine => 5-Amino-6-(1-D-ribitylamino)uracil + Riboflavin | chloroplast | 2.5.1.9 | AT2G20690 [At2g20690] | -